Omega-3 fatty acid metabolism in Homo sapiens
Subsystem of blankName (saracardoso/Metabolic_Models), a genome-scale metabolic model of Homo sapiens. It holds 75 reactions and 53 genes.

1. MAR02472, EC 1.14.19.-
   H+ + linolenoyl-CoA + NADPH + O2 -> (6Z,9Z,12Z,15Z)-octadecatetraenoyl-CoA + 2 H2O + NADP+  (cytosol)
   Genes: FADS2 or FADS1 or FADS3 Closed in the default model.

2. MAR02475, EC 2.3.1.199
   (6Z,9Z,12Z,15Z)-octadecatetraenoyl-CoA + H+ + malonyl-CoA -> 3-keto-eicosa-8,11,14,17-all-cis-tetraenoyl-CoA + CO2 + CoA  (cytosol)
   Genes: ELOVL5 or ELOVL1 or ELOVL4 or ELOVL3 or ELOVL7 or ELOVL6 or ELOVL2
   Evidence: PMID 10970790, 10970790
   MetaNetX MNXR103792

3. MAR02478, EC 1.1.1.330
   3-keto-eicosa-8,11,14,17-all-cis-tetraenoyl-CoA + H+ + NADPH -> 3(S)-hydroxy-all-cis-8,11,14,17-eicosatetraenoyl-CoA + NADP+  (cytosol)
   Genes: HSD17B12
   Evidence: PMID 10970790, 10970790
   MetaNetX MNXR103794

4. MAR02480, EC 4.2.1.134
   3(S)-hydroxy-all-cis-8,11,14,17-eicosatetraenoyl-CoA -> eicosa-(2E,8Z,11Z,14Z,17Z)-pentaenoyl-CoA + H2O  (cytosol)
   Genes: HACD3 or HIGD2A or HACD1 or HACD4 or HACD2
   Evidence: PMID 10970790, 10970790
   MetaNetX MNXR103795

5. MAR02482, EC 1.3.1.93
   eicosa-(2E,8Z,11Z,14Z,17Z)-pentaenoyl-CoA + H+ + NADPH -> (8Z,11Z,14Z,17Z)-eicosatetraenoyl-CoA + NADP+  (cytosol)
   Genes: TECR or TECRL
   Evidence: PMID 10970790, 10970790
   MetaNetX MNXR103790

6. MAR02484, EC 1.14.19.-
   (8Z,11Z,14Z,17Z)-eicosatetraenoyl-CoA + H+ + NADPH + O2 -> (5Z,8Z,11Z,14Z,17Z)-eicosapentaenoyl-CoA + 2 H2O + NADP+  (cytosol)
   Genes: FADS2 or FADS1 or FADS3 Closed in the default model.

7. MAR02486, EC 2.3.1.199
   (5Z,8Z,11Z,14Z,17Z)-eicosapentaenoyl-CoA + H+ + malonyl-CoA -> 3-oxo-docosa-7,10,13,16,19-all-cis-pentaenoyl-CoA + CO2 + CoA  (cytosol)
   Genes: ELOVL5 or ELOVL1 or ELOVL4 or ELOVL3 or ELOVL7 or ELOVL6 or ELOVL2
   Evidence: PMID 10970790, 10970790
   MetaNetX MNXR103797

8. MAR02489, EC 1.1.1.330
   3-oxo-docosa-7,10,13,16,19-all-cis-pentaenoyl-CoA + H+ + NADPH -> 3(S)-hydroxy-docosa-7,10,13,16,19-all-cis-pentaenoyl-CoA + NADP+  (cytosol)
   Genes: HSD17B12
   Evidence: PMID 10970790, 10970790
   MetaNetX MNXR103798

9. MAR02491, EC 4.2.1.134
   3(S)-hydroxy-docosa-7,10,13,16,19-all-cis-pentaenoyl-CoA -> 2-trans-7,10,13,16,19-all-cis-docosahexaenoyl-CoA + H2O  (cytosol)
   Genes: HACD3 or HIGD2A or HACD1 or HACD4 or HACD2
   Evidence: PMID 10970790, 10970790
   MetaNetX MNXR103799

10. MAR02493, EC 1.3.1.93
   2-trans-7,10,13,16,19-all-cis-docosahexaenoyl-CoA + H+ + NADPH -> (7Z,10Z,13Z,16Z,19Z)-docosapentaenoyl-CoA + NADP+  (cytosol)
   Genes: TECR or TECRL
   Evidence: PMID 10970790, 10970790
   MetaNetX MNXR103796

11. MAR02495
   (7Z,10Z,13Z,16Z,19Z)-docosapentaenoyl-CoA + H+ + NADPH + O2 -> (4Z,7Z,10Z,13Z,16Z,19Z)-docosahexaenoyl-CoA + 2 H2O + NADP+  (cytosol) Closed in the default model.

12. MAR02497, EC 2.3.1.199
   (7Z,10Z,13Z,16Z,19Z)-docosapentaenoyl-CoA + H+ + malonyl-CoA -> 3-oxo-tetracosa-9,12,15,18,21-all-cis-pentaenoyl-CoA + CO2 + CoA  (cytosol)
   Genes: ELOVL5 or ELOVL1 or ELOVL4 or ELOVL3 or ELOVL7 or ELOVL6 or ELOVL2
   Evidence: PMID 10970790, 10970790
   MetaNetX MNXR103801

13. MAR02499, EC 1.1.1.330
   3-oxo-tetracosa-9,12,15,18,21-all-cis-pentaenoyl-CoA + H+ + NADPH -> 3(S)-hydroxy-tetracosa-9,12,15,18,21-all-cis-pentaenoyl-CoA + NADP+  (cytosol)
   Genes: HSD17B12
   Evidence: PMID 10970790, 10970790
   MetaNetX MNXR103802

14. MAR02501, EC 4.2.1.134
   3(S)-hydroxy-tetracosa-9,12,15,18,21-all-cis-pentaenoyl-CoA -> 2-trans-9,12,15,18,21-all-cis-tetracosahexaenoyl-CoA + H2O  (cytosol)
   Genes: HACD3 or HIGD2A or HACD1 or HACD4 or HACD2
   Evidence: PMID 10970790, 10970790
   MetaNetX MNXR103803

15. MAR02503, EC 1.3.1.93
   2-trans-9,12,15,18,21-all-cis-tetracosahexaenoyl-CoA + H+ + NADPH -> (9Z,12Z,15Z,18Z,21Z)-tetracosapentaenoyl-CoA + NADP+  (cytosol)
   Genes: TECR or TECRL
   Evidence: PMID 10970790, 10970790
   MetaNetX MNXR103800

16. MAR02505, EC 1.14.19.3
   (9Z,12Z,15Z,18Z,21Z)-tetracosapentaenoyl-CoA + H+ + NADH + O2 -> (6Z,9Z,12Z,15Z,18Z,21Z)-tetracosahexaenoyl-CoA + 2 H2O + NAD+  (cytosol)
   Genes: FADS2 or FADS1 or FADS3 Closed in the default model.

17. MAR02515, EC 2.3.1.199
   (8Z,11Z,14Z,17Z)-eicosatetraenoyl-CoA + H+ + malonyl-CoA -> 3-oxo-docosa-10,13,16,19-all-cis-tetraenoyl-CoA + CO2 + CoA  (cytosol)
   Genes: ELOVL5 or ELOVL1 or ELOVL4 or ELOVL3 or ELOVL7 or ELOVL6 or ELOVL2
   Evidence: PMID 10970790, 10970790
   MetaNetX MNXR103821

18. MAR02516, EC 1.1.1.330
   3-oxo-docosa-10,13,16,19-all-cis-tetraenoyl-CoA + H+ + NADPH -> 3(S)-hydroxy-docosa-10,13,16,19-all-cis-tetraenoyl-CoA + NADP+  (cytosol)
   Genes: HSD17B12
   Evidence: PMID 10970790, 10970790
   MetaNetX MNXR103822

19. MAR02518, EC 4.2.1.134
   3(S)-hydroxy-docosa-10,13,16,19-all-cis-tetraenoyl-CoA -> H2O + trans,cis,cis,cis,cis-2,10,13,16,19-docosapentaenoyl-CoA  (cytosol)
   Genes: HACD3 or HIGD2A or HACD1 or HACD4 or HACD2
   Evidence: PMID 10970790, 10970790
   MetaNetX MNXR103823

20. MAR02520, EC 1.3.1.93
   H+ + NADPH + trans,cis,cis,cis,cis-2,10,13,16,19-docosapentaenoyl-CoA -> 10,13,16,19-docosatetraenoyl-CoA + NADP+  (cytosol)
   Genes: TECR or TECRL
   Evidence: PMID 10970790, 10970790
   MetaNetX MNXR103820

21. MAR02522, EC 2.3.1.199
   10,13,16,19-docosatetraenoyl-CoA + H+ + malonyl-CoA -> 3-oxo-tetracosa-12,15,18,21-all-cis-tetraenoyl-CoA + CO2 + CoA  (cytosol)
   Genes: ELOVL5 or ELOVL1 or ELOVL4 or ELOVL3 or ELOVL7 or ELOVL6 or ELOVL2
   Evidence: PMID 10970790, 10970790
   MetaNetX MNXR103825

22. MAR02524, EC 1.1.1.330
   3-oxo-tetracosa-12,15,18,21-all-cis-tetraenoyl-CoA + H+ + NADPH -> 3(S)-hydroxy-tetracosa-12,15,18,21-all-cis-tetraenoyl-CoA + NADP+  (cytosol)
   Genes: HSD17B12
   Evidence: PMID 10970790, 10970790
   MetaNetX MNXR103826

23. MAR02526, EC 4.2.1.134
   3(S)-hydroxy-tetracosa-12,15,18,21-all-cis-tetraenoyl-CoA -> H2O + trans,cis,cis,cis,cis-2,12,15,18,21-tetracosapentaenoyl-CoA  (cytosol)
   Genes: HACD3 or HIGD2A or HACD1 or HACD4 or HACD2
   Evidence: PMID 10970790, 10970790
   MetaNetX MNXR103827

24. MAR02528, EC 1.3.1.93
   H+ + NADPH + trans,cis,cis,cis,cis-2,12,15,18,21-tetracosapentaenoyl-CoA -> 12,15,18,21-tetracosatetraenoyl-CoA + NADP+  (cytosol)
   Genes: TECR or TECRL
   Evidence: PMID 10970790, 10970790
   MetaNetX MNXR103824

25. MAR02510, EC 1.3.3.6
   (6Z,9Z,12Z,15Z,18Z,21Z)-tetracosahexaenoyl-CoA + O2 -> delta2-THA-CoA + H2O2  (peroxisome)
   Genes: ACOX3 or ACOX1
   Evidence: PMID 11734209, 11734209

26. MAR02511, EC 4.2.1.17
   delta2-THA-CoA + H2O -> 3-hydroxy-THA-CoA  (peroxisome)
   Genes: HADHA and EHHADH and ECI1 and ECI2
   Evidence: PMID 11734209, 11734209

27. MAR02512, EC 1.1.1.35, 1.1.1.211
   3-hydroxy-THA-CoA + NAD+ -> 3-keto-THA-CoA + H+ + NADH  (peroxisome)
   Genes: ACAA1 and EHHADH and HSD17B4
   Evidence: PMID 11734209, 11734209

28. MAR02513, EC 2.3.1.16
   3-keto-THA-CoA + CoA -> (4Z,7Z,10Z,13Z,16Z,19Z)-docosahexaenoyl-CoA + acetyl-CoA  (peroxisome)
   Genes: ACAA1 and MYO5B
   Evidence: PMID 11734209, 11734209
   KEGG R07937

29. MAR02530, EC 2.3.1.199
   H+ + linolenoyl-CoA + malonyl-CoA -> 3-oxoeicosa-cis,cis,cis-11,14,17-trienoyl-CoA + CO2 + CoA  (cytosol)
   Genes: ELOVL5 or ELOVL1 or ELOVL4 or ELOVL3 or ELOVL7 or ELOVL6 or ELOVL2
   Evidence: PMID 10970790, 10970790
   MetaNetX MNXR103812

30. MAR02533, EC 1.1.1.330
   3-oxoeicosa-cis,cis,cis-11,14,17-trienoyl-CoA + H+ + NADPH -> (3S)-hydroxy-eicosa-cis,cis,cis-11,14,17-trienoyl-CoA + NADP+  (cytosol)
   Genes: HSD17B12
   Evidence: PMID 10970790, 10970790
   MetaNetX MNXR103813

31. MAR02535, EC 4.2.1.134
   (3S)-hydroxy-eicosa-cis,cis,cis-11,14,17-trienoyl-CoA -> H2O + trans,cis,cis,cis-2,11,14,17-eicosatetraenoyl-CoA  (cytosol)
   Genes: HACD3 or HIGD2A or HACD1 or HACD4 or HACD2
   Evidence: PMID 10970790, 10970790
   MetaNetX MNXR103814

32. MAR02537, EC 1.3.1.93
   H+ + NADPH + trans,cis,cis,cis-2,11,14,17-eicosatetraenoyl-CoA -> (11Z,14Z,17Z)-eicosatrienoyl-CoA + NADP+  (cytosol)
   Genes: TECR or TECRL
   Evidence: PMID 10970790, 10970790
   MetaNetX MNXR103815

33. MAR02540, EC 2.3.1.199
   (11Z,14Z,17Z)-eicosatrienoyl-CoA + H+ + malonyl-CoA -> 3-oxo-docosa-13,16,19-all-cis-trienoyl-CoA + CO2 + CoA  (cytosol)
   Genes: ELOVL5 or ELOVL1 or ELOVL4 or ELOVL3 or ELOVL7 or ELOVL6 or ELOVL2
   Evidence: PMID 10970790, 10970790
   MetaNetX MNXR103821

34. MAR02541, EC 1.1.1.330
   3-oxo-docosa-13,16,19-all-cis-trienoyl-CoA + H+ + NADPH -> 3(S)-hydroxy-docosa-13,16,19-all-cis-trienoyl-CoA + NADP+  (cytosol)
   Genes: HSD17B12
   Evidence: PMID 10970790, 10970790
   MetaNetX MNXR103822

35. MAR02542, EC 4.2.1.134
   3(S)-hydroxy-docosa-13,16,19-all-cis-trienoyl-CoA -> H2O + trans,cis,cis,cis-2,13,16,19-docosatetraenoyl-CoA  (cytosol)
   Genes: HACD3 or HIGD2A or HACD1 or HACD4 or HACD2
   Evidence: PMID 10970790, 10970790
   MetaNetX MNXR103823

36. MAR02543, EC 1.3.1.93
   H+ + NADPH + trans,cis,cis,cis-2,13,16,19-docosatetraenoyl-CoA -> 13,16,19-docosatrienoyl-CoA + NADP+  (cytosol)
   Genes: TECR or TECRL
   Evidence: PMID 10970790, 10970790
   MetaNetX MNXR103820

37. MAR02544, EC 1.13.11.34
   EPA + O2 -> 5(S)-HpEPE  (cytosol)
   Genes: ALOX5
   Evidence: PMID 10617998
   MetaNetX MNXR103921

38. MAR02545
   5(S)-HEPE + H2O <-> 5(S)-HpEPE + 2 H+  (cytosol)
   Evidence: PMID 6330066
   MetaNetX MNXR103927

39. MAR02549
   5(S)-HpEPE <-> H2O + leukotriene A5  (cytosol)
   Evidence: PMID 8847485
   MetaNetX MNXR103922

40. MAR02550
   H2O + leukotriene A5 -> 5,12-dihydroxy-(6E)-LTB5  (cytosol)
   Evidence: PMID 8847485
   MetaNetX MNXR103926

41. MAR02551, EC 3.3.2.6
   H2O + leukotriene A5 <-> leukotriene B5  (cytosol)
   Genes: LTA4H
   Evidence: PMID 6330066, 6096400
   MetaNetX MNXR103925

42. MAR02553, EC 1.14.13.30
   H+ + leukotriene B5 + NADPH + O2 -> 20-hydroxy-LTB5 + H2O + NADP+  (cytosol)
   Genes: CYP4F11 or CYP4F22 or CYP4F2 or CYP4F8 or CYP4F3
   Evidence: PMID 8847485
   MetaNetX MNXR103937

43. MAR02552, EC 4.4.1.20
   GSH + leukotriene A5 <-> leukotriene C5  (cytosol)
   Genes: LTC4S
   Evidence: PMID 6096400, 6330066
   MetaNetX MNXR103929

44. MAR02556, EC 2.3.2.2
   H2O + leukotriene C5 <-> glutamate + leukotriene D5  (cytosol)
   Genes: GGT5 or GGT1 or GGTLC2 or GGT7 or GGT2P or GGT6 or GGTLC3
   Evidence: PMID 6096400, 6330066
   MetaNetX MNXR103928

45. MAR02546, EC 1.1.1.184
   5(S)-HEPE + NADP+ <-> 5-oxo-EPE + H+ + NADPH  (cytosol)
   Genes: DHRS4 or CBR1 or CBR3
   Evidence: PMID 8847485
   MetaNetX MNXR103935

46. MAR02548, EC 1.1.1.184
   5(S)-HEPE + NADP+ <-> 5-oxo-EPE + H+ + NADPH  (peroxisome)
   Genes: DHRS4 or CBR1 or CBR3
   Evidence: PMID 8847485
   MetaNetX MNXR103935

47. MAR02555, EC 1.14.13.30
   H+ + leukotriene B5 + NADPH + O2 -> 20-hydroxy-LTB5 + H2O + NADP+  (endoplasmic reticulum)
   Genes: CYP4F11 or CYP4F22 or CYP4F2 or CYP4F8 or CYP4F3
   Evidence: PMID 8847485
   MetaNetX MNXR103937

48. MAR02557, EC 1.14.99.1
   EPA + O2 -> 15(R)-HpEPE  (cytosol)
   Genes: PTGS2 or PTGS1
   Evidence: PMID 11034610
   MetaNetX MNXR103923

49. MAR02558
   15(R)-HpEPE -> 15(S)-HpEPE  (cytosol) Closed in the default model.

50. MAR02560
   15(R)-HEPE + H2O <-> 15(R)-HpEPE + 2 H+  (cytosol)

51. MAR02559
   15(S)-HEPE + H2O -> 15(S)-HpEPE + 2 H+  (cytosol)
   Evidence: PMID 11034610
   MetaNetX MNXR103924 Closed in the default model.

52. MAR02561, EC 1.13.11.34
   15(R)-HEPE + O2 -> 5(S),6(S)-epoxy-15(R)-HEPE + H2O  (cytosol)
   Genes: ALOX5
   MetaNetX MNXR103931

53. MAR02562, EC 3.3.2.9, 3.3.2.10
   5(S),6(S)-epoxy-15(R)-HEPE + H2O -> 15-epi-lipoxin B5  (cytosol)
   Genes: EPHX2 or EPHX1
   Evidence: PMID 11034610
   MetaNetX MNXR103933

54. MAR02563, EC 3.3.2.9, 3.3.2.10
   5(S),6(S)-epoxy-15(R)-HEPE + H2O -> 15-epi-lipoxin A5  (cytosol)
   Genes: EPHX2 or EPHX1
   Evidence: PMID 11034610
   MetaNetX MNXR103934

55. MAR02565, EC 1.13.11.34
   EPA + O2 -> 5(S)-HpEPE  (nucleus)
   Genes: ALOX5
   Evidence: PMID 10617998
   MetaNetX MNXR103921

56. MAR02566, EC 1.14.99.1
   EPA + O2 -> 15(R)-HpEPE  (nucleus)
   Genes: PTGS2 or PTGS1
   Evidence: PMID 11034610
   MetaNetX MNXR103923

57. MAR02567
   15(R)-HEPE + H2O <-> 15(R)-HpEPE + 2 H+  (nucleus)

58. MAR02568, EC 1.13.11.34
   15(R)-HEPE + O2 -> 5(S),6(S)-epoxy-15(R)-HEPE + H2O  (nucleus)
   Genes: ALOX5
   Evidence: PMID 11034610
   MetaNetX MNXR103931

59. MAR02570, EC 1.14.99.1
   EPA + O2 -> 15(R)-HpEPE  (endoplasmic reticulum)
   Genes: PTGS2 or PTGS1
   Evidence: PMID 11034610
   MetaNetX MNXR103923

60. MAR02571
   15(R)-HEPE + H2O <-> 15(R)-HpEPE + 2 H+  (endoplasmic reticulum)

61. MAR02572, EC 1.13.11.34
   15(R)-HEPE + O2 -> 5(S),6(S)-epoxy-15(R)-HEPE + H2O  (endoplasmic reticulum)
   Genes: ALOX5
   Evidence: PMID 11034610
   MetaNetX MNXR103931

62. MAR02573, EC 3.3.2.9, 3.3.2.10
   5(S),6(S)-epoxy-15(R)-HEPE + H2O -> 15-epi-lipoxin A5  (endoplasmic reticulum)
   Genes: EPHX2 or EPHX1
   Evidence: PMID 11034610
   MetaNetX MNXR103934

63. MAR02574, EC 3.3.2.9, 3.3.2.10
   5(S),6(S)-epoxy-15(R)-HEPE + H2O -> 15-epi-lipoxin B5  (endoplasmic reticulum)
   Genes: EPHX2 or EPHX1
   Evidence: PMID 11034610
   MetaNetX MNXR103933

64. MAR02576, EC 1.14.99.1
   EPA + O2 -> 15(R)-HpEPE  (peroxisome)
   Genes: PTGS2 or PTGS1
   Evidence: PMID 11034610
   MetaNetX MNXR103923

65. MAR02577
   15(R)-HEPE + H2O <-> 15(R)-HpEPE + 2 H+  (peroxisome)

66. MAR02578, EC 1.13.11.34
   15(R)-HEPE + O2 -> 5(S),6(S)-epoxy-15(R)-HEPE + H2O  (peroxisome)
   Genes: ALOX5
   MetaNetX MNXR103931

67. MAR02579, EC 3.3.2.9, 3.3.2.10
   5(S),6(S)-epoxy-15(R)-HEPE + H2O -> 15-epi-lipoxin A5  (peroxisome)
   Genes: EPHX2 or EPHX1
   Evidence: PMID 11034610
   MetaNetX MNXR103934

68. MAR02580, EC 3.3.2.9, 3.3.2.10
   5(S),6(S)-epoxy-15(R)-HEPE + H2O -> 15-epi-lipoxin B5  (peroxisome)
   Genes: EPHX2 or EPHX1
   Evidence: PMID 11034610
   MetaNetX MNXR103933

69. MAR02581, EC 1.14.99.1
   EPA + H+ + NADPH + 2 O2 -> H2O + NADP+ + PGH3  (cytosol)
   Genes: PTGS2 or PTGS1 or TBCB Closed in the default model.

70. MAR02583, EC 5.3.99.3
   PGH3 -> prostaglandin E3  (cytosol)
   Genes: PTGES3 or PTGES2 or PTGES
   Evidence: PMID 12234478
   MetaNetX MNXR103930 Closed in the default model.

71. MAR02582, EC 1.14.99.1
   EPA + H+ + NADPH + 2 O2 -> H2O + NADP+ + PGH3  (nucleus)
   Genes: PTGS2 or PTGS1 or TBCB Closed in the default model.

72. MAR02584, EC 5.3.99.3
   PGH3 -> prostaglandin E3  (nucleus)
   Genes: PTGES3 or PTGES2 or PTGES
   Evidence: PMID 12234478
   MetaNetX MNXR103930 Closed in the default model.

73. MAR02586, EC 1.13.11.34
   (18R)-HEPE + O2 -> 5,6-epoxy,(18R)-HEPE + H2O  (cytosol)
   Genes: ALOX5
   MetaNetX MNXR103936

74. MAR02587
   5,12,18R-TriHEPE <-> 5,6-epoxy,(18R)-HEPE + H2O  (cytosol)
   Evidence: PMID 11034610
   MetaNetX MNXR103932

75. MAR02588, EC 1.13.11.34
   (18R)-hydroxy-(5Z,8Z,11Z,14Z,16E)-eicosapentaenoic acid + O2 <-> 5,6-epoxy,(18R)-HEPE + H2O  (cytosol)
   Genes: ALOX5
   Evidence: PMID 11034610
   MetaNetX MNXR103936